One subsystem of AGORA2 Helicobacter pylori G27, a genome-scale metabolic model of Helicobacter pylori G27, version 2.01: 3 reactions and 7 genes.
Reactions are grouped by the subsystem they have in other AGORA2 strains.

- 2 H+ + 2 superoxide → Hydrogen peroxide + O2 in the cytoplasm. Superoxide Dismutase (EC 1.15.1.1), encoded by HPG27_RS05265. KEGG R00275; MetaNetX MNXR104498.
- Hydrogen peroxide + Reduced thioredoxin → 2 H2O + Oxidized thioredoxin in the cytoplasm. hydrogen peroxide reductase (thioredoxin) (EC 1.11.1.7), encoded by HPG27_RS04045 or HPG27_RS07230. MetaNetX MNXR84323.
- 2 Hydrogen peroxide → 2 H2O + O2 in the cytoplasm. Hydrogen-Peroxide:Hydrogen-Peroxide Oxidoreductase Ec:1.11.1.6, encoded by WP_000247343.1 or WP_000719578.1 or HPG27_RS02325 or HPG27_RS04280 or HPG27_RS04280 or WP_000247343.1 or WP_000719578.1 or HPG27_RS02325. MetaNetX MNXR1045.

Genes: HPG27_RS05265, HPG27_RS04045, HPG27_RS07230, WP_000247343.1, WP_000719578.1, HPG27_RS02325, HPG27_RS04280

Subsystem: ROS detoxification